KBase model GCF_001610955.1: Valine, leucine and isoleucine biosynthesis
Organism: Geobacillus thermoleovorans
9 reactions and 7 genes.
The model file names no subsystems; reactions are grouped by the subsystem or pathway that their identifiers have in BiGG, VMH, KEGG or MetaCyc, so a group may be only a fragment of its pathway.

1. acetyl-CoA:3-methyl-2-oxobutanoate C-acetyltransferase (thioester-hydrolysing, carboxymethyl-forming) (rxn00902_c0), EC 2.3.3.13, 4.1.3.12
   H2O + Acetyl-CoA + 3-Methyl-2-oxobutanoate -> CoA + H+ + 2-Isopropylmalate  (cytosol)
   Genes: GT3570_RS13025

2. 2-Isopropylmalate hydro-lyase (rxn02789_c0), EC 4.2.1.33
   2-Isopropylmalate <-> H2O + 2-Isopropylmaleate  (cytosol)
   Genes: leuD [GT3570_RS13010] or leuC [GT3570_RS13015] or (leuD [GT3570_RS13010] and leuC [GT3570_RS13015])

3. 3-Isopropylmalate hydro-lyase (rxn02811_c0), EC 4.2.1.33
   3-Isopropylmalate <-> H2O + 2-Isopropylmaleate  (cytosol)
   Genes: leuD [GT3570_RS13010] or leuC [GT3570_RS13015] or (leuD [GT3570_RS13010] and leuC [GT3570_RS13015])

4. (S)-2-Aceto-2-hydroxybutanoate:NADP+ oxidoreductase (isomerizing) (rxn03436_c0), EC 1.1.1.86, 5.4.99.3
   2-Aceto-2-hydroxybutanoate <-> (R)-3-Hydroxy-3-methyl-2-oxopentanoate  (cytosol)
   Genes: ilvC [GT3570_RS13030]

5. (R)-2,3-Dihydroxy-3-methylpentanoate:NADP+ oxidoreductase (isomerizing) (rxn03435_c0), EC 1.1.1.86
   NADP + 2,3-Dihydroxy-3-methylvalerate <-> NADPH + H+ + (R)-3-Hydroxy-3-methyl-2-oxopentanoate  (cytosol)
   Genes: ilvC [GT3570_RS13030]

6. 3-Isopropylmalate:NAD+ oxidoreductase (rxn03062_c0), EC 1.1.1.85
   NAD + 3-Isopropylmalate <-> NADH + H+ + 2-isopropyl-3-oxosuccinate  (cytosol)
   Genes: leuB [GT3570_RS13020]

7. L-Isoleucine:NAD+ oxidoreductase(deaminating) (rxn01573_c0), EC 1.4.1.9
   H2O + NAD + L-Isoleucine <-> NADH + NH3 + H+ + 3MOP  (cytosol)
   Genes: GT3570_RS11300

8. (R)-2,3-Dihydroxy-3-methylpentanoate hydro-lyase (rxn03437_c0), EC 4.2.1.9
   2,3-Dihydroxy-3-methylvalerate -> H2O + 3MOP  (cytosol)
   Genes: ilvD [GT3570_RS09550]

9. (R)-2,3-Dihydroxy-3-methylbutanoate:NADP+ oxidoreductase (isomerizing) (rxn03068_c0), EC 1.1.1.86
   NADP + 2,3-Dihydroxy-isovalerate <-> NADPH + H+ + 2-Oxo-3-hydroxyisovalerate  (cytosol)
   Genes: ilvC [GT3570_RS13030]